Reactions with no subsystem in an organism or community that the file does not name (part 52 of 106)
Subsystem of modelKMX_PHO (edkerk/pcSecYeastSpecies), a genome-scale metabolic model of an organism or community that the file does not name. It holds 17128 reactions and 738 genes.

11526. r_1084_2_fwd_complex_formation
   KLMA 40220 folding → r 1084 2 fwd complex  (cytoplasm)

11527. r_1084_2_rvs_complex_formation
   KLMA 40220 folding → r 1084 2 rvs complex  (cytoplasm)

11528. r_1084_3_fwd_complex_formation
   KLMA 80306 folding → r 1084 3 fwd complex  (cytoplasm)

11529. r_1084_3_rvs_complex_formation
   KLMA 80306 folding → r 1084 3 rvs complex  (cytoplasm)

11530. r_1084_5_fwd_complex_formation
   KLMA 80339 folding → r 1084 5 fwd complex  (cytoplasm)

11531. r_1084_5_rvs_complex_formation
   KLMA 80339 folding → r 1084 5 rvs complex  (cytoplasm)

11532. r_1084_6_fwd_complex_formation
   KLMA 60425 folding → r 1084 6 fwd complex  (cytoplasm)

11533. r_1084_6_rvs_complex_formation
   KLMA 60425 folding → r 1084 6 rvs complex  (cytoplasm)

11534. r_1089_complex_formation
   KLMA 50619 folding → r 1089 complex  (cytoplasm)

11535. r_1090_1_complex_formation
   KLMA 10464 folding → r 1090 1 complex  (cytoplasm)

11536. r_1090_2_complex_formation
   KLMA 20781 folding → r 1090 2 complex  (cytoplasm)

11537. r_1090_4_complex_formation
   KLMA 40153 folding → r 1090 4 complex  (cytoplasm)

11538. r_1091_4_fwd_complex_formation
   KLMA 10742 folding → r 1091 4 fwd complex  (cytoplasm)

11539. r_1091_4_rvs_complex_formation
   KLMA 10742 folding → r 1091 4 rvs complex  (cytoplasm)

11540. r_1091_5_fwd_complex_formation
   KLMA 20672 folding → r 1091 5 fwd complex  (cytoplasm)

11541. r_1091_5_rvs_complex_formation
   KLMA 20672 folding → r 1091 5 rvs complex  (cytoplasm)

11542. r_1092_4_fwd_complex_formation
   KLMA 10742 folding → r 1092 4 fwd complex  (cytoplasm)

11543. r_1092_4_rvs_complex_formation
   KLMA 10742 folding → r 1092 4 rvs complex  (cytoplasm)

11544. r_1092_5_fwd_complex_formation
   KLMA 20672 folding → r 1092 5 fwd complex  (cytoplasm)

11545. r_1092_5_rvs_complex_formation
   KLMA 20672 folding → r 1092 5 rvs complex  (cytoplasm)

11546. r_1093_4_fwd_complex_formation
   KLMA 10742 folding → r 1093 4 fwd complex  (cytoplasm)

11547. r_1093_4_rvs_complex_formation
   KLMA 10742 folding → r 1093 4 rvs complex  (cytoplasm)

11548. r_1093_5_fwd_complex_formation
   KLMA 20672 folding → r 1093 5 fwd complex  (cytoplasm)

11549. r_1093_5_rvs_complex_formation
   KLMA 20672 folding → r 1093 5 rvs complex  (cytoplasm)

11550. r_1094_4_fwd_complex_formation
   KLMA 10742 folding → r 1094 4 fwd complex  (cytoplasm)

11551. r_1094_4_rvs_complex_formation
   KLMA 10742 folding → r 1094 4 rvs complex  (cytoplasm)

11552. r_1094_5_fwd_complex_formation
   KLMA 20672 folding → r 1094 5 fwd complex  (cytoplasm)

11553. r_1094_5_rvs_complex_formation
   KLMA 20672 folding → r 1094 5 rvs complex  (cytoplasm)

11554. r_1096_1_fwd_complex_formation
   KLMA 50229 folding → r 1096 1 fwd complex  (cytoplasm)

11555. r_1096_1_rvs_complex_formation
   KLMA 50229 folding → r 1096 1 rvs complex  (cytoplasm)

11556. r_1096_2_fwd_complex_formation
   KLMA 60464 folding → r 1096 2 fwd complex  (cytoplasm)

11557. r_1096_2_rvs_complex_formation
   KLMA 60464 folding → r 1096 2 rvs complex  (cytoplasm)

11558. r_1099_complex_formation
   KLMA 70127 folding → r 1099 complex  (cytoplasm)

11559. r_1100_complex_formation
   KLMA 70127 folding → r 1100 complex  (cytoplasm)

11560. r_1101_2_complex_formation
   KLMA 30211 folding → r 1101 2 complex  (cytoplasm)

11561. r_1104_complex_formation
   KLMA 40191 folding → r 1104 complex  (cytoplasm)

11562. r_1105_complex_formation
   KLMA 80312 folding → r 1105 complex  (cytoplasm)

11563. r_1106_1_complex_formation
   KLMA 40122 folding → r 1106 1 complex  (cytoplasm)

11564. r_1107_1_complex_formation
   KLMA 10483 folding → r 1107 1 complex  (cytoplasm)

11565. r_1108_1_complex_formation
   KLMA 20493 folding → r 1108 1 complex  (cytoplasm)

11566. r_1108_2_complex_formation
   KLMA 60301 folding → r 1108 2 complex  (cytoplasm)

11567. r_1110_2_complex_formation
   KLMA 10524 folding → r 1110 2 complex  (cytoplasm)

11568. r_1111_2_complex_formation
   KLMA 60476 folding → r 1111 2 complex  (cytoplasm)

11569. r_1113_1_complex_formation
   KLMA 10670 folding → r 1113 1 complex  (cytoplasm)

11570. r_1119_fwd_complex_formation
   KLMA 70371 folding → r 1119 fwd complex  (cytoplasm)

11571. r_1119_rvs_complex_formation
   KLMA 70371 folding → r 1119 rvs complex  (cytoplasm)

11572. r_1120_2_fwd_complex_formation
   KLMA 70102 folding → r 1120 2 fwd complex  (cytoplasm)

11573. r_1120_2_rvs_complex_formation
   KLMA 70102 folding → r 1120 2 rvs complex  (cytoplasm)

11574. r_1121_2_complex_formation
   KLMA 60413 folding → r 1121 2 complex  (cytoplasm)

11575. r_1121_3_complex_formation
   KLMA 60415 folding → r 1121 3 complex  (cytoplasm)

11576. r_1122_complex_formation
   KLMA 50536 folding → r 1122 complex  (cytoplasm)

11577. r_1124_1_fwd_complex_formation
   KLMA 60286 folding → r 1124 1 fwd complex  (cytoplasm)

11578. r_1124_1_rvs_complex_formation
   KLMA 60286 folding → r 1124 1 rvs complex  (cytoplasm)

11579. r_1124_2_fwd_complex_formation
   KLMA 80178 folding → r 1124 2 fwd complex  (cytoplasm)

11580. r_1124_2_rvs_complex_formation
   KLMA 80178 folding → r 1124 2 rvs complex  (cytoplasm)

11581. r_1125_1_fwd_complex_formation
   KLMA 60286 folding → r 1125 1 fwd complex  (cytoplasm)

11582. r_1125_1_rvs_complex_formation
   KLMA 60286 folding → r 1125 1 rvs complex  (cytoplasm)

11583. r_1125_2_fwd_complex_formation
   KLMA 80178 folding → r 1125 2 fwd complex  (cytoplasm)

11584. r_1125_2_rvs_complex_formation
   KLMA 80178 folding → r 1125 2 rvs complex  (cytoplasm)

11585. r_1126_complex_formation
   KLMA 30250 folding → r 1126 complex  (cytoplasm)

11586. r_1127_complex_formation
   KLMA 50217 folding → r 1127 complex  (cytoplasm)

11587. r_1129_2_complex_formation
   KLMA 20637 folding → r 1129 2 complex  (cytoplasm)

11588. r_1130_2_complex_formation
   KLMA 20637 folding → r 1130 2 complex  (cytoplasm)

11589. r_1131_1_fwd_complex_formation
   KLMA 20354 folding → r 1131 1 fwd complex  (cytoplasm)

11590. r_1131_1_rvs_complex_formation
   KLMA 20354 folding → r 1131 1 rvs complex  (cytoplasm)

11591. r_1131_2_fwd_complex_formation
   KLMA 80406 folding → r 1131 2 fwd complex  (cytoplasm)

11592. r_1131_2_rvs_complex_formation
   KLMA 80406 folding → r 1131 2 rvs complex  (cytoplasm)

11593. r_1136_1_fwd_complex_formation
   KLMA 40102 folding → r 1136 1 fwd complex  (cytoplasm)

11594. r_1136_1_rvs_complex_formation
   KLMA 40102 folding → r 1136 1 rvs complex  (cytoplasm)

11595. r_1136_2_fwd_complex_formation
   KLMA 40220 folding → r 1136 2 fwd complex  (cytoplasm)

11596. r_1136_2_rvs_complex_formation
   KLMA 40220 folding → r 1136 2 rvs complex  (cytoplasm)

11597. r_1136_3_fwd_complex_formation
   KLMA 80306 folding → r 1136 3 fwd complex  (cytoplasm)

11598. r_1136_3_rvs_complex_formation
   KLMA 80306 folding → r 1136 3 rvs complex  (cytoplasm)

11599. r_1136_6_fwd_complex_formation
   KLMA 50315 folding → r 1136 6 fwd complex  (cytoplasm)

11600. r_1136_6_rvs_complex_formation
   KLMA 50315 folding → r 1136 6 rvs complex  (cytoplasm)

11601. r_1137_complex_formation
   KLMA 40053 folding → r 1137 complex  (cytoplasm)

11602. r_1138_3_complex_formation
   KLMA 60439 folding → r 1138 3 complex  (cytoplasm)

11603. r_1139_3_complex_formation
   KLMA 60439 folding → r 1139 3 complex  (cytoplasm)

11604. r_1141_1_fwd_complex_formation
   KLMA 30088 folding → r 1141 1 fwd complex  (cytoplasm)

11605. r_1141_1_rvs_complex_formation
   KLMA 30088 folding → r 1141 1 rvs complex  (cytoplasm)

11606. r_1141_2_fwd_complex_formation
   KLMA 70312 folding → r 1141 2 fwd complex  (cytoplasm)

11607. r_1141_2_rvs_complex_formation
   KLMA 70312 folding → r 1141 2 rvs complex  (cytoplasm)

11608. r_1142_complex_formation
   KLMA 60279 folding → r 1142 complex  (cytoplasm)

11609. r_1143_complex_formation
   KLMA 30203 folding → r 1143 complex  (cytoplasm)

11610. r_1144_complex_formation
   KLMA 30203 folding → r 1144 complex  (cytoplasm)

11611. r_1145_1_complex_formation
   KLMA 40102 folding → r 1145 1 complex  (cytoplasm)

11612. r_1145_2_complex_formation
   KLMA 40220 folding → r 1145 2 complex  (cytoplasm)

11613. r_1145_3_complex_formation
   KLMA 80306 folding → r 1145 3 complex  (cytoplasm)

11614. r_1145_6_complex_formation
   KLMA 50315 folding → r 1145 6 complex  (cytoplasm)

11615. r_1146_1_complex_formation
   KLMA 40102 folding → r 1146 1 complex  (cytoplasm)

11616. r_1146_2_complex_formation
   KLMA 40220 folding → r 1146 2 complex  (cytoplasm)

11617. r_1146_3_complex_formation
   KLMA 80306 folding → r 1146 3 complex  (cytoplasm)

11618. r_1146_6_complex_formation
   KLMA 50315 folding → r 1146 6 complex  (cytoplasm)

11619. r_1147_complex_formation
   KLMA 80339 folding → r 1147 complex  (cytoplasm)

11620. r_1148_1_complex_formation
   KLMA 40102 folding → r 1148 1 complex  (cytoplasm)

11621. r_1148_2_complex_formation
   KLMA 40220 folding → r 1148 2 complex  (cytoplasm)

11622. r_1148_3_complex_formation
   KLMA 80306 folding → r 1148 3 complex  (cytoplasm)

11623. r_1148_6_complex_formation
   KLMA 50315 folding → r 1148 6 complex  (cytoplasm)

11624. r_1149_1_complex_formation
   KLMA 40102 folding → r 1149 1 complex  (cytoplasm)

11625. r_1149_2_complex_formation
   KLMA 40220 folding → r 1149 2 complex  (cytoplasm)

11626. r_1149_3_complex_formation
   KLMA 80306 folding → r 1149 3 complex  (cytoplasm)

11627. r_1149_6_complex_formation
   KLMA 50315 folding → r 1149 6 complex  (cytoplasm)

11628. r_1150_complex_formation
   KLMA 80339 folding → r 1150 complex  (cytoplasm)

11629. r_1151_fwd_complex_formation
   KLMA 20256 folding → r 1151 fwd complex  (cytoplasm)

11630. r_1151_rvs_complex_formation
   KLMA 20256 folding → r 1151 rvs complex  (cytoplasm)

11631. r_1153_complex_formation
   KLMA 40523 folding → r 1153 complex  (cytoplasm)

11632. r_1154_complex_formation
   KLMA 60412 folding → r 1154 complex  (cytoplasm)

11633. r_1156_complex_formation
   KLMA 30295 folding → r 1156 complex  (cytoplasm)

11634. r_1157_1_complex_formation
   KLMA 50258 folding → r 1157 1 complex  (cytoplasm)

11635. r_1157_2_complex_formation
   KLMA 50193 folding → r 1157 2 complex  (cytoplasm)

11636. r_1158_fwd_complex_formation
   KLMA 80142 folding → r 1158 fwd complex  (cytoplasm)

11637. r_1158_rvs_complex_formation
   KLMA 80142 folding → r 1158 rvs complex  (cytoplasm)

11638. r_1159_1_fwd_complex_formation
   KLMA 10458 folding → r 1159 1 fwd complex  (cytoplasm)

11639. r_1159_1_rvs_complex_formation
   KLMA 10458 folding → r 1159 1 rvs complex  (cytoplasm)

11640. r_1159_2_fwd_complex_formation
   KLMA 10592 folding → r 1159 2 fwd complex  (cytoplasm)

11641. r_1159_2_rvs_complex_formation
   KLMA 10592 folding → r 1159 2 rvs complex  (cytoplasm)

11642. r_1160_complex_formation
   KLMA 10783 folding → r 1160 complex  (cytoplasm)

11643. r_1161_complex_formation
   KLMA 10783 folding → r 1161 complex  (cytoplasm)

11644. r_1163_complex_formation
   KLMA 30295 folding → r 1163 complex  (cytoplasm)

11645. r_1164_complex_formation
   KLMA 30295 folding → r 1164 complex  (cytoplasm)

11646. r_1165_complex_formation
   KLMA 30295 folding → r 1165 complex  (cytoplasm)

11647. r_1167_1_fwd_complex_formation
   KLMA 30577 folding → r 1167 1 fwd complex  (cytoplasm)

11648. r_1167_1_rvs_complex_formation
   KLMA 30577 folding → r 1167 1 rvs complex  (cytoplasm)

11649. r_1167_2_fwd_complex_formation
   KLMA 40310 folding → r 1167 2 fwd complex  (cytoplasm)

11650. r_1167_2_rvs_complex_formation
   KLMA 40310 folding → r 1167 2 rvs complex  (cytoplasm)

11651. r_1168_fwd_complex_formation
   KLMA 30577 folding → r 1168 fwd complex  (cytoplasm)

11652. r_1168_rvs_complex_formation
   KLMA 30577 folding → r 1168 rvs complex  (cytoplasm)

11653. r_1169_complex_formation
   KLMA 30398 folding → r 1169 complex  (cytoplasm)

11654. r_1170_complex_formation
   KLMA 30009 folding → r 1170 complex  (cytoplasm)

11655. r_1171_fwd_complex_formation
   KLMA 70371 folding → r 1171 fwd complex  (cytoplasm)

11656. r_1171_rvs_complex_formation
   KLMA 70371 folding → r 1171 rvs complex  (cytoplasm)

11657. r_1172_1_complex_formation
   KLMA 60131 folding → r 1172 1 complex  (cytoplasm)

11658. r_1175_1_fwd_complex_formation
   KLMA 30088 folding → r 1175 1 fwd complex  (cytoplasm)

11659. r_1175_1_rvs_complex_formation
   KLMA 30088 folding → r 1175 1 rvs complex  (cytoplasm)

11660. r_1175_2_fwd_complex_formation
   KLMA 70312 folding → r 1175 2 fwd complex  (cytoplasm)

11661. r_1175_2_rvs_complex_formation
   KLMA 70312 folding → r 1175 2 rvs complex  (cytoplasm)

11662. r_1180_2_complex_formation
   KLMA 80301 folding → r 1180 2 complex  (cytoplasm)

11663. r_1183_complex_formation
   KLMA 20604 folding → r 1183 complex  (cytoplasm)

11664. r_1184_complex_formation
   KLMA 20604 folding → r 1184 complex  (cytoplasm)

11665. r_1185_fwd_complex_formation
   KLMA 40301 folding → r 1185 fwd complex  (cytoplasm)

11666. r_1185_rvs_complex_formation
   KLMA 40301 folding → r 1185 rvs complex  (cytoplasm)

11667. r_1186_complex_formation
   KLMA 20288 folding → r 1186 complex  (cytoplasm)

11668. r_1187_complex_formation
   KLMA 70044 folding → r 1187 complex  (cytoplasm)

11669. r_1188_fwd_complex_formation
   KLMA 60423 folding → r 1188 fwd complex  (cytoplasm)

11670. r_1188_rvs_complex_formation
   KLMA 60423 folding → r 1188 rvs complex  (cytoplasm)

11671. r_1189_complex_formation
   KLMA 30009 folding → r 1189 complex  (cytoplasm)

11672. r_1190_fwd_complex_formation
   KLMA 10683 folding → r 1190 fwd complex  (cytoplasm)

11673. r_1190_rvs_complex_formation
   KLMA 10683 folding → r 1190 rvs complex  (cytoplasm)

11674. r_1195_complex_formation
   KLMA 30024 folding → r 1195 complex  (cytoplasm)

11675. r_1196_complex_formation
   KLMA 30024 folding → r 1196 complex  (cytoplasm)

11676. r_1197_complex_formation
   KLMA 10677 folding → r 1197 complex  (cytoplasm)

11677. r_1201_1_complex_formation
   KLMA 30602 folding → r 1201 1 complex  (cytoplasm)

11678. r_1201_2_complex_formation
   KLMA 50533 folding → r 1201 2 complex  (cytoplasm)

11679. r_1202_complex_formation
   KLMA 60075 folding → r 1202 complex  (cytoplasm)

11680. r_1205_1_complex_formation
   KLMA 50315 folding → r 1205 1 complex  (cytoplasm)

11681. r_1206_1_complex_formation
   KLMA 50315 folding → r 1206 1 complex  (cytoplasm)

11682. r_1207_fwd_complex_formation
   KLMA 40290 folding → r 1207 fwd complex  (cytoplasm)

11683. r_1207_rvs_complex_formation
   KLMA 40290 folding → r 1207 rvs complex  (cytoplasm)

11684. r_1208_fwd_complex_formation
   KLMA 40290 folding → r 1208 fwd complex  (cytoplasm)

11685. r_1208_rvs_complex_formation
   KLMA 40290 folding → r 1208 rvs complex  (cytoplasm)

11686. r_1211_complex_formation
   KLMA 70371 folding → r 1211 complex  (cytoplasm)

11687. r_1212_fwd_complex_formation
   KLMA 70371 folding → r 1212 fwd complex  (cytoplasm)

11688. r_1212_rvs_complex_formation
   KLMA 70371 folding → r 1212 rvs complex  (cytoplasm)

11689. r_1217_fwd_complex_formation
   KLMA 80317 folding → r 1217 fwd complex  (cytoplasm)

11690. r_1217_rvs_complex_formation
   KLMA 80317 folding → r 1217 rvs complex  (cytoplasm)

11691. r_1510_3_fwd_complex_formation
   KLMA 20459 folding → r 1510 3 fwd complex  (cytoplasm)

11692. r_1510_3_rvs_complex_formation
   KLMA 20459 folding → r 1510 3 rvs complex  (cytoplasm)

11693. r_1510_4_fwd_complex_formation
   KLMA 80367 folding → r 1510 4 fwd complex  (cytoplasm)

11694. r_1510_4_rvs_complex_formation
   KLMA 80367 folding → r 1510 4 rvs complex  (cytoplasm)

11695. r_1510_5_fwd_complex_formation
   KLMA 50592 folding → r 1510 5 fwd complex  (cytoplasm)

11696. r_1510_5_rvs_complex_formation
   KLMA 50592 folding → r 1510 5 rvs complex  (cytoplasm)

11697. r_1511_4_fwd_complex_formation
   KLMA 20459 folding → r 1511 4 fwd complex  (cytoplasm)

11698. r_1511_4_rvs_complex_formation
   KLMA 20459 folding → r 1511 4 rvs complex  (cytoplasm)

11699. r_1511_5_fwd_complex_formation
   KLMA 80367 folding → r 1511 5 fwd complex  (cytoplasm)

11700. r_1511_5_rvs_complex_formation
   KLMA 80367 folding → r 1511 5 rvs complex  (cytoplasm)

11701. r_1511_6_fwd_complex_formation
   KLMA 50592 folding → r 1511 6 fwd complex  (cytoplasm)

11702. r_1511_6_rvs_complex_formation
   KLMA 50592 folding → r 1511 6 rvs complex  (cytoplasm)

11703. r_1512_4_fwd_complex_formation
   KLMA 20459 folding → r 1512 4 fwd complex  (cytoplasm)

11704. r_1512_4_rvs_complex_formation
   KLMA 20459 folding → r 1512 4 rvs complex  (cytoplasm)

11705. r_1512_5_fwd_complex_formation
   KLMA 80367 folding → r 1512 5 fwd complex  (cytoplasm)

11706. r_1512_5_rvs_complex_formation
   KLMA 80367 folding → r 1512 5 rvs complex  (cytoplasm)

11707. r_1512_6_fwd_complex_formation
   KLMA 50592 folding → r 1512 6 fwd complex  (cytoplasm)

11708. r_1512_6_rvs_complex_formation
   KLMA 50592 folding → r 1512 6 rvs complex  (cytoplasm)

11709. r_1517_4_fwd_complex_formation
   KLMA 20459 folding → r 1517 4 fwd complex  (cytoplasm)

11710. r_1517_4_rvs_complex_formation
   KLMA 20459 folding → r 1517 4 rvs complex  (cytoplasm)

11711. r_1517_5_fwd_complex_formation
   KLMA 80367 folding → r 1517 5 fwd complex  (cytoplasm)

11712. r_1517_5_rvs_complex_formation
   KLMA 80367 folding → r 1517 5 rvs complex  (cytoplasm)

11713. r_1517_6_fwd_complex_formation
   KLMA 50592 folding → r 1517 6 fwd complex  (cytoplasm)

11714. r_1517_6_rvs_complex_formation
   KLMA 50592 folding → r 1517 6 rvs complex  (cytoplasm)

11715. r_1518_4_fwd_complex_formation
   KLMA 20459 folding → r 1518 4 fwd complex  (cytoplasm)

11716. r_1518_4_rvs_complex_formation
   KLMA 20459 folding → r 1518 4 rvs complex  (cytoplasm)

11717. r_1518_5_fwd_complex_formation
   KLMA 80367 folding → r 1518 5 fwd complex  (cytoplasm)

11718. r_1518_5_rvs_complex_formation
   KLMA 80367 folding → r 1518 5 rvs complex  (cytoplasm)

11719. r_1518_6_fwd_complex_formation
   KLMA 50592 folding → r 1518 6 fwd complex  (cytoplasm)

11720. r_1518_6_rvs_complex_formation
   KLMA 50592 folding → r 1518 6 rvs complex  (cytoplasm)

11721. r_1519_3_fwd_complex_formation
   KLMA 20459 folding → r 1519 3 fwd complex  (cytoplasm)

11722. r_1519_3_rvs_complex_formation
   KLMA 20459 folding → r 1519 3 rvs complex  (cytoplasm)

11723. r_1519_4_fwd_complex_formation
   KLMA 80367 folding → r 1519 4 fwd complex  (cytoplasm)

11724. r_1519_4_rvs_complex_formation
   KLMA 80367 folding → r 1519 4 rvs complex  (cytoplasm)

11725. r_1519_5_fwd_complex_formation
   KLMA 50592 folding → r 1519 5 fwd complex  (cytoplasm)

11726. r_1519_5_rvs_complex_formation
   KLMA 50592 folding → r 1519 5 rvs complex  (cytoplasm)

11727. r_1528_3_fwd_complex_formation
   KLMA 20459 folding → r 1528 3 fwd complex  (cytoplasm)

11728. r_1528_3_rvs_complex_formation
   KLMA 20459 folding → r 1528 3 rvs complex  (cytoplasm)

11729. r_1528_4_fwd_complex_formation
   KLMA 80367 folding → r 1528 4 fwd complex  (cytoplasm)

11730. r_1528_4_rvs_complex_formation
   KLMA 80367 folding → r 1528 4 rvs complex  (cytoplasm)

11731. r_1528_5_fwd_complex_formation
   KLMA 50592 folding → r 1528 5 fwd complex  (cytoplasm)

11732. r_1528_5_rvs_complex_formation
   KLMA 50592 folding → r 1528 5 rvs complex  (cytoplasm)

11733. r_1544_3_fwd_complex_formation
   KLMA 20459 folding → r 1544 3 fwd complex  (cytoplasm)

11734. r_1544_3_rvs_complex_formation
   KLMA 20459 folding → r 1544 3 rvs complex  (cytoplasm)

11735. r_1544_4_fwd_complex_formation
   KLMA 80367 folding → r 1544 4 fwd complex  (cytoplasm)

11736. r_1544_4_rvs_complex_formation
   KLMA 80367 folding → r 1544 4 rvs complex  (cytoplasm)

11737. r_1544_5_fwd_complex_formation
   KLMA 50592 folding → r 1544 5 fwd complex  (cytoplasm)

11738. r_1544_5_rvs_complex_formation
   KLMA 50592 folding → r 1544 5 rvs complex  (cytoplasm)

11739. r_1554_10_fwd_complex_formation
   KLMA 80367 folding → r 1554 10 fwd complex  (cytoplasm)

11740. r_1554_10_rvs_complex_formation
   KLMA 80367 folding → r 1554 10 rvs complex  (cytoplasm)

11741. r_1554_11_fwd_complex_formation
   KLMA 50592 folding → r 1554 11 fwd complex  (cytoplasm)

11742. r_1554_11_rvs_complex_formation
   KLMA 50592 folding → r 1554 11 rvs complex  (cytoplasm)

11743. r_1554_9_fwd_complex_formation
   KLMA 20459 folding → r 1554 9 fwd complex  (cytoplasm)

11744. r_1554_9_rvs_complex_formation
   KLMA 20459 folding → r 1554 9 rvs complex  (cytoplasm)

11745. r_1565_3_fwd_complex_formation
   KLMA 20459 folding → r 1565 3 fwd complex  (cytoplasm)

11746. r_1565_3_rvs_complex_formation
   KLMA 20459 folding → r 1565 3 rvs complex  (cytoplasm)

11747. r_1565_4_fwd_complex_formation
   KLMA 80367 folding → r 1565 4 fwd complex  (cytoplasm)

11748. r_1565_4_rvs_complex_formation
   KLMA 80367 folding → r 1565 4 rvs complex  (cytoplasm)

11749. r_1565_5_fwd_complex_formation
   KLMA 50592 folding → r 1565 5 fwd complex  (cytoplasm)

11750. r_1565_5_rvs_complex_formation
   KLMA 50592 folding → r 1565 5 rvs complex  (cytoplasm)

11751. r_1566_4_fwd_complex_formation
   KLMA 20459 folding → r 1566 4 fwd complex  (cytoplasm)

11752. r_1566_4_rvs_complex_formation
   KLMA 20459 folding → r 1566 4 rvs complex  (cytoplasm)

11753. r_1566_5_fwd_complex_formation
   KLMA 80367 folding → r 1566 5 fwd complex  (cytoplasm)

11754. r_1566_5_rvs_complex_formation
   KLMA 80367 folding → r 1566 5 rvs complex  (cytoplasm)

11755. r_1566_6_fwd_complex_formation
   KLMA 50592 folding → r 1566 6 fwd complex  (cytoplasm)

11756. r_1566_6_rvs_complex_formation
   KLMA 50592 folding → r 1566 6 rvs complex  (cytoplasm)

11757. r_1570_3_fwd_complex_formation
   KLMA 20459 folding → r 1570 3 fwd complex  (cytoplasm)

11758. r_1570_3_rvs_complex_formation
   KLMA 20459 folding → r 1570 3 rvs complex  (cytoplasm)

11759. r_1570_4_fwd_complex_formation
   KLMA 80367 folding → r 1570 4 fwd complex  (cytoplasm)

11760. r_1570_4_rvs_complex_formation
   KLMA 80367 folding → r 1570 4 rvs complex  (cytoplasm)

11761. r_1570_5_fwd_complex_formation
   KLMA 50592 folding → r 1570 5 fwd complex  (cytoplasm)

11762. r_1570_5_rvs_complex_formation
   KLMA 50592 folding → r 1570 5 rvs complex  (cytoplasm)

11763. r_1571_3_fwd_complex_formation
   KLMA 20459 folding → r 1571 3 fwd complex  (cytoplasm)

11764. r_1571_3_rvs_complex_formation
   KLMA 20459 folding → r 1571 3 rvs complex  (cytoplasm)

11765. r_1571_4_fwd_complex_formation
   KLMA 80367 folding → r 1571 4 fwd complex  (cytoplasm)

11766. r_1571_4_rvs_complex_formation
   KLMA 80367 folding → r 1571 4 rvs complex  (cytoplasm)

11767. r_1571_5_fwd_complex_formation
   KLMA 50592 folding → r 1571 5 fwd complex  (cytoplasm)

11768. r_1571_5_rvs_complex_formation
   KLMA 50592 folding → r 1571 5 rvs complex  (cytoplasm)

11769. r_1573_2_fwd_complex_formation
   KLMA 20459 folding → r 1573 2 fwd complex  (cytoplasm)

11770. r_1573_2_rvs_complex_formation
   KLMA 20459 folding → r 1573 2 rvs complex  (cytoplasm)

11771. r_1573_3_fwd_complex_formation
   KLMA 80367 folding → r 1573 3 fwd complex  (cytoplasm)

11772. r_1573_3_rvs_complex_formation
   KLMA 80367 folding → r 1573 3 rvs complex  (cytoplasm)

11773. r_1573_4_fwd_complex_formation
   KLMA 50592 folding → r 1573 4 fwd complex  (cytoplasm)

11774. r_1573_4_rvs_complex_formation
   KLMA 50592 folding → r 1573 4 rvs complex  (cytoplasm)

11775. r_1580_3_fwd_complex_formation
   KLMA 20459 folding → r 1580 3 fwd complex  (cytoplasm)

11776. r_1580_3_rvs_complex_formation
   KLMA 20459 folding → r 1580 3 rvs complex  (cytoplasm)

11777. r_1580_4_fwd_complex_formation
   KLMA 80367 folding → r 1580 4 fwd complex  (cytoplasm)

11778. r_1580_4_rvs_complex_formation
   KLMA 80367 folding → r 1580 4 rvs complex  (cytoplasm)

11779. r_1580_5_fwd_complex_formation
   KLMA 50592 folding → r 1580 5 fwd complex  (cytoplasm)

11780. r_1580_5_rvs_complex_formation
   KLMA 50592 folding → r 1580 5 rvs complex  (cytoplasm)

11781. r_1608_5_fwd_complex_formation
   KLMA 20459 folding → r 1608 5 fwd complex  (cytoplasm)

11782. r_1608_5_rvs_complex_formation
   KLMA 20459 folding → r 1608 5 rvs complex  (cytoplasm)

11783. r_1608_6_fwd_complex_formation
   KLMA 80367 folding → r 1608 6 fwd complex  (cytoplasm)

11784. r_1608_6_rvs_complex_formation
   KLMA 80367 folding → r 1608 6 rvs complex  (cytoplasm)

11785. r_1608_7_fwd_complex_formation
   KLMA 50592 folding → r 1608 7 fwd complex  (cytoplasm)

11786. r_1608_7_rvs_complex_formation
   KLMA 50592 folding → r 1608 7 rvs complex  (cytoplasm)

11787. r_1610_3_fwd_complex_formation
   KLMA 20459 folding → r 1610 3 fwd complex  (cytoplasm)

11788. r_1610_3_rvs_complex_formation
   KLMA 20459 folding → r 1610 3 rvs complex  (cytoplasm)

11789. r_1610_4_fwd_complex_formation
   KLMA 80367 folding → r 1610 4 fwd complex  (cytoplasm)

11790. r_1610_4_rvs_complex_formation
   KLMA 80367 folding → r 1610 4 rvs complex  (cytoplasm)

11791. r_1610_5_fwd_complex_formation
   KLMA 50592 folding → r 1610 5 fwd complex  (cytoplasm)

11792. r_1610_5_rvs_complex_formation
   KLMA 50592 folding → r 1610 5 rvs complex  (cytoplasm)

11793. r_1624_2_fwd_complex_formation
   KLMA 20459 folding → r 1624 2 fwd complex  (cytoplasm)

11794. r_1624_2_rvs_complex_formation
   KLMA 20459 folding → r 1624 2 rvs complex  (cytoplasm)

11795. r_1624_3_fwd_complex_formation
   KLMA 80367 folding → r 1624 3 fwd complex  (cytoplasm)

11796. r_1624_3_rvs_complex_formation
   KLMA 80367 folding → r 1624 3 rvs complex  (cytoplasm)

11797. r_1624_4_fwd_complex_formation
   KLMA 50592 folding → r 1624 4 fwd complex  (cytoplasm)

11798. r_1624_4_rvs_complex_formation
   KLMA 50592 folding → r 1624 4 rvs complex  (cytoplasm)

11799. r_1631_10_fwd_complex_formation
   KLMA 50592 folding → r 1631 10 fwd complex  (cytoplasm)

11800. r_1631_10_rvs_complex_formation
   KLMA 50592 folding → r 1631 10 rvs complex  (cytoplasm)

11801. r_1631_8_fwd_complex_formation
   KLMA 20459 folding → r 1631 8 fwd complex  (cytoplasm)

11802. r_1631_8_rvs_complex_formation
   KLMA 20459 folding → r 1631 8 rvs complex  (cytoplasm)

11803. r_1631_9_fwd_complex_formation
   KLMA 80367 folding → r 1631 9 fwd complex  (cytoplasm)

11804. r_1631_9_rvs_complex_formation
   KLMA 80367 folding → r 1631 9 rvs complex  (cytoplasm)

11805. r_1639_3_fwd_complex_formation
   KLMA 20459 folding → r 1639 3 fwd complex  (cytoplasm)

11806. r_1639_3_rvs_complex_formation
   KLMA 20459 folding → r 1639 3 rvs complex  (cytoplasm)

11807. r_1639_4_fwd_complex_formation
   KLMA 80367 folding → r 1639 4 fwd complex  (cytoplasm)

11808. r_1639_4_rvs_complex_formation
   KLMA 80367 folding → r 1639 4 rvs complex  (cytoplasm)

11809. r_1639_5_fwd_complex_formation
   KLMA 50592 folding → r 1639 5 fwd complex  (cytoplasm)

11810. r_1639_5_rvs_complex_formation
   KLMA 50592 folding → r 1639 5 rvs complex  (cytoplasm)

11811. r_1646_3_fwd_complex_formation
   KLMA 20459 folding → r 1646 3 fwd complex  (cytoplasm)

11812. r_1646_3_rvs_complex_formation
   KLMA 20459 folding → r 1646 3 rvs complex  (cytoplasm)

11813. r_1646_4_fwd_complex_formation
   KLMA 80367 folding → r 1646 4 fwd complex  (cytoplasm)

11814. r_1646_4_rvs_complex_formation
   KLMA 80367 folding → r 1646 4 rvs complex  (cytoplasm)

11815. r_1646_5_fwd_complex_formation
   KLMA 50592 folding → r 1646 5 fwd complex  (cytoplasm)

11816. r_1646_5_rvs_complex_formation
   KLMA 50592 folding → r 1646 5 rvs complex  (cytoplasm)

11817. r_1653_3_fwd_complex_formation
   KLMA 20459 folding → r 1653 3 fwd complex  (cytoplasm)

11818. r_1653_3_rvs_complex_formation
   KLMA 20459 folding → r 1653 3 rvs complex  (cytoplasm)

11819. r_1653_4_fwd_complex_formation
   KLMA 80367 folding → r 1653 4 fwd complex  (cytoplasm)

11820. r_1653_4_rvs_complex_formation
   KLMA 80367 folding → r 1653 4 rvs complex  (cytoplasm)

11821. r_1653_5_fwd_complex_formation
   KLMA 50592 folding → r 1653 5 fwd complex  (cytoplasm)

11822. r_1653_5_rvs_complex_formation
   KLMA 50592 folding → r 1653 5 rvs complex  (cytoplasm)

11823. r_1668_4_fwd_complex_formation
   KLMA 20459 folding → r 1668 4 fwd complex  (cytoplasm)

11824. r_1668_4_rvs_complex_formation
   KLMA 20459 folding → r 1668 4 rvs complex  (cytoplasm)

11825. r_1668_5_fwd_complex_formation
   KLMA 80367 folding → r 1668 5 fwd complex  (cytoplasm)

11826. r_1668_5_rvs_complex_formation
   KLMA 80367 folding → r 1668 5 rvs complex  (cytoplasm)

11827. r_1668_6_fwd_complex_formation
   KLMA 50592 folding → r 1668 6 fwd complex  (cytoplasm)

11828. r_1668_6_rvs_complex_formation
   KLMA 50592 folding → r 1668 6 rvs complex  (cytoplasm)

11829. r_1673_2_fwd_complex_formation
   KLMA 20459 folding → r 1673 2 fwd complex  (cytoplasm)

11830. r_1673_2_rvs_complex_formation
   KLMA 20459 folding → r 1673 2 rvs complex  (cytoplasm)

11831. r_1673_3_fwd_complex_formation
   KLMA 80367 folding → r 1673 3 fwd complex  (cytoplasm)

11832. r_1673_3_rvs_complex_formation
   KLMA 80367 folding → r 1673 3 rvs complex  (cytoplasm)

11833. r_1673_4_fwd_complex_formation
   KLMA 50592 folding → r 1673 4 fwd complex  (cytoplasm)

11834. r_1673_4_rvs_complex_formation
   KLMA 50592 folding → r 1673 4 rvs complex  (cytoplasm)

11835. r_1678_3_fwd_complex_formation
   KLMA 20459 folding → r 1678 3 fwd complex  (cytoplasm)

11836. r_1678_3_rvs_complex_formation
   KLMA 20459 folding → r 1678 3 rvs complex  (cytoplasm)

11837. r_1678_4_fwd_complex_formation
   KLMA 80367 folding → r 1678 4 fwd complex  (cytoplasm)

11838. r_1678_4_rvs_complex_formation
   KLMA 80367 folding → r 1678 4 rvs complex  (cytoplasm)

11839. r_1678_5_fwd_complex_formation
   KLMA 50592 folding → r 1678 5 fwd complex  (cytoplasm)

11840. r_1678_5_rvs_complex_formation
   KLMA 50592 folding → r 1678 5 rvs complex  (cytoplasm)

11841. r_1687_3_fwd_complex_formation
   KLMA 20459 folding → r 1687 3 fwd complex  (cytoplasm)

11842. r_1687_3_rvs_complex_formation
   KLMA 20459 folding → r 1687 3 rvs complex  (cytoplasm)

11843. r_1687_4_fwd_complex_formation
   KLMA 80367 folding → r 1687 4 fwd complex  (cytoplasm)

11844. r_1687_4_rvs_complex_formation
   KLMA 80367 folding → r 1687 4 rvs complex  (cytoplasm)

11845. r_1687_5_fwd_complex_formation
   KLMA 50592 folding → r 1687 5 fwd complex  (cytoplasm)

11846. r_1687_5_rvs_complex_formation
   KLMA 50592 folding → r 1687 5 rvs complex  (cytoplasm)

11847. r_1695_2_fwd_complex_formation
   KLMA 20459 folding → r 1695 2 fwd complex  (cytoplasm)

11848. r_1695_2_rvs_complex_formation
   KLMA 20459 folding → r 1695 2 rvs complex  (cytoplasm)

11849. r_1695_3_fwd_complex_formation
   KLMA 80367 folding → r 1695 3 fwd complex  (cytoplasm)

11850. r_1695_3_rvs_complex_formation
   KLMA 80367 folding → r 1695 3 rvs complex  (cytoplasm)

11851. r_1695_4_fwd_complex_formation
   KLMA 50592 folding → r 1695 4 fwd complex  (cytoplasm)

11852. r_1695_4_rvs_complex_formation
   KLMA 50592 folding → r 1695 4 rvs complex  (cytoplasm)

11853. r_1700_4_fwd_complex_formation
   KLMA 20459 folding → r 1700 4 fwd complex  (cytoplasm)

11854. r_1700_4_rvs_complex_formation
   KLMA 20459 folding → r 1700 4 rvs complex  (cytoplasm)

11855. r_1700_5_fwd_complex_formation
   KLMA 80367 folding → r 1700 5 fwd complex  (cytoplasm)

11856. r_1700_5_rvs_complex_formation
   KLMA 80367 folding → r 1700 5 rvs complex  (cytoplasm)

11857. r_1700_6_fwd_complex_formation
   KLMA 50592 folding → r 1700 6 fwd complex  (cytoplasm)

11858. r_1700_6_rvs_complex_formation
   KLMA 50592 folding → r 1700 6 rvs complex  (cytoplasm)

11859. r_1702_3_fwd_complex_formation
   KLMA 20459 folding → r 1702 3 fwd complex  (cytoplasm)

11860. r_1702_3_rvs_complex_formation
   KLMA 20459 folding → r 1702 3 rvs complex  (cytoplasm)

11861. r_1702_4_fwd_complex_formation
   KLMA 80367 folding → r 1702 4 fwd complex  (cytoplasm)

11862. r_1702_4_rvs_complex_formation
   KLMA 80367 folding → r 1702 4 rvs complex  (cytoplasm)

11863. r_1702_5_fwd_complex_formation
   KLMA 50592 folding → r 1702 5 fwd complex  (cytoplasm)

11864. r_1702_5_rvs_complex_formation
   KLMA 50592 folding → r 1702 5 rvs complex  (cytoplasm)

11865. r_1706_2_fwd_complex_formation
   KLMA 20459 folding → r 1706 2 fwd complex  (cytoplasm)

11866. r_1706_2_rvs_complex_formation
   KLMA 20459 folding → r 1706 2 rvs complex  (cytoplasm)

11867. r_1706_3_fwd_complex_formation
   KLMA 80367 folding → r 1706 3 fwd complex  (cytoplasm)

11868. r_1706_3_rvs_complex_formation
   KLMA 80367 folding → r 1706 3 rvs complex  (cytoplasm)

11869. r_1706_4_fwd_complex_formation
   KLMA 50592 folding → r 1706 4 fwd complex  (cytoplasm)

11870. r_1706_4_rvs_complex_formation
   KLMA 50592 folding → r 1706 4 rvs complex  (cytoplasm)

11871. r_1708_5_fwd_complex_formation
   KLMA 20459 folding → r 1708 5 fwd complex  (cytoplasm)

11872. r_1708_5_rvs_complex_formation
   KLMA 20459 folding → r 1708 5 rvs complex  (cytoplasm)

11873. r_1708_6_fwd_complex_formation
   KLMA 80367 folding → r 1708 6 fwd complex  (cytoplasm)

11874. r_1708_6_rvs_complex_formation
   KLMA 80367 folding → r 1708 6 rvs complex  (cytoplasm)

11875. r_1708_7_fwd_complex_formation
   KLMA 50592 folding → r 1708 7 fwd complex  (cytoplasm)

11876. r_1708_7_rvs_complex_formation
   KLMA 50592 folding → r 1708 7 rvs complex  (cytoplasm)

11877. r_1719_3_fwd_complex_formation
   KLMA 20459 folding → r 1719 3 fwd complex  (cytoplasm)

11878. r_1719_3_rvs_complex_formation
   KLMA 20459 folding → r 1719 3 rvs complex  (cytoplasm)

11879. r_1719_4_fwd_complex_formation
   KLMA 80367 folding → r 1719 4 fwd complex  (cytoplasm)

11880. r_1719_4_rvs_complex_formation
   KLMA 80367 folding → r 1719 4 rvs complex  (cytoplasm)

11881. r_1719_5_fwd_complex_formation
   KLMA 50592 folding → r 1719 5 fwd complex  (cytoplasm)

11882. r_1719_5_rvs_complex_formation
   KLMA 50592 folding → r 1719 5 rvs complex  (cytoplasm)

11883. KLMA_10458 folding into c
   KLMA 10458 peptide → KLMA 10458 folding  (cytoplasm)

11884. KLMA_10458 Misfolding
   KLMA 10458 folding → KLMA 10458 misfolding  (cytoplasm)

11885. KLMA_10458 Misfolding
   KLMA 10458 misfolding → KLMA 10458 subunit  (cytoplasm)

11886. r_KLMA_10458_subunit_degradation
   523 ATP + 523 H2O + KLMA 10458 subunit → 523 H+ + 523 ADP + 523 phosphate + 33 L-glycine + 17 L-serine + 35 L-glutamate + 12 L-glutamine + 20 L-aspartate + 30 L-alanine + 23 L-asparagine + 21 L-arginine + 21 L-threonine + 8 L-tryptophan + 7 L-methionine + 27 L-leucine + 22 L-valine + 25 L-isoleucine + 33 L-lysine + 24 L-proline + 4 L-histidine + 17 L-phenylalanine + 25 L-tyrosine  (cytoplasm)

11887. KLMA_10462 folding into c
   KLMA 10462 peptide → KLMA 10462 folding  (cytoplasm)

11888. KLMA_10462 Misfolding
   KLMA 10462 folding → KLMA 10462 misfolding  (cytoplasm)

11889. KLMA_10462 Misfolding
   KLMA 10462 misfolding → KLMA 10462 subunit  (cytoplasm)

11890. r_KLMA_10462_subunit_degradation
   568 ATP + 568 H2O + KLMA 10462 subunit → 568 H+ + 568 ADP + 568 phosphate + 36 L-glycine + 32 L-serine + 29 L-glutamate + 11 L-glutamine + 26 L-aspartate + 55 L-alanine + 22 L-asparagine + 12 L-arginine + 19 L-threonine + L-cysteine + 5 L-tryptophan + 8 L-methionine + 45 L-leucine + 32 L-valine + 22 L-isoleucine + 36 L-lysine + 15 L-proline + 8 L-histidine + 13 L-phenylalanine + 11 L-tyrosine  (cytoplasm)

11891. KLMA_10464 folding into c
   KLMA 10464 peptide → KLMA 10464 folding  (cytoplasm)

11892. KLMA_10464 Misfolding
   KLMA 10464 folding → KLMA 10464 misfolding  (cytoplasm)

11893. KLMA_10464 Misfolding
   KLMA 10464 misfolding → KLMA 10464 subunit  (cytoplasm)

11894. r_KLMA_10464_subunit_degradation
   551 ATP + 551 H2O + KLMA 10464 subunit → 551 H+ + 551 ADP + 551 phosphate + 28 L-glycine + 26 L-serine + 24 L-glutamate + 25 L-glutamine + 24 L-aspartate + 33 L-alanine + 20 L-asparagine + 18 L-arginine + 24 L-threonine + 4 L-cysteine + 10 L-tryptophan + 4 L-methionine + 34 L-leucine + 36 L-valine + 24 L-isoleucine + 20 L-lysine + 25 L-proline + 10 L-histidine + 16 L-phenylalanine + 20 L-tyrosine  (cytoplasm)

11895. KLMA_10468 folding into c
   KLMA 10468 peptide → KLMA 10468 folding  (cytoplasm)

11896. KLMA_10468 Misfolding
   KLMA 10468 folding → KLMA 10468 misfolding  (cytoplasm)

11897. KLMA_10468 Misfolding
   KLMA 10468 misfolding → KLMA 10468 subunit  (cytoplasm)

11898. r_KLMA_10468_subunit_degradation
   639 ATP + 639 H2O + KLMA 10468 subunit → 639 H+ + 639 ADP + 639 phosphate + 53 L-glycine + 27 L-serine + 29 L-glutamate + 15 L-glutamine + 29 L-aspartate + 50 L-alanine + 20 L-asparagine + 20 L-arginine + 18 L-threonine + 5 L-cysteine + 8 L-tryptophan + 10 L-methionine + 44 L-leucine + 30 L-valine + 36 L-isoleucine + 32 L-lysine + 21 L-proline + 11 L-histidine + 20 L-phenylalanine + 15 L-tyrosine  (cytoplasm)

11899. KLMA_10475_Post_translation_PSTA_sec_RAC_complex
   KLMA 10475 peptide → KLMA 10475 translocate 1  (cytoplasm)

11900. KLMA_10475_Post_translation_PSTA_sec_Ssa1_Ydj1_Snl1_complex
   ATP + H2O + KLMA 10475 translocate 1 → H+ + ADP + phosphate + KLMA 10475 translocate 2  (cytoplasm)

11901. KLMA_10475_Post_translation_PSTA_sec_SEC61SEC63C_complex
   KLMA 10475 translocate 2 → KLMA 10475 translocate 3  (cytoplasm)

11902. KLMA_10481 folding into c
   KLMA 10481 peptide → KLMA 10481 folding  (cytoplasm)

11903. KLMA_10481 Misfolding
   KLMA 10481 folding → KLMA 10481 misfolding  (cytoplasm)

11904. KLMA_10481 Misfolding
   KLMA 10481 misfolding → KLMA 10481 subunit  (cytoplasm)

11905. r_KLMA_10481_subunit_degradation
   539 ATP + 539 H2O + KLMA 10481 subunit → 539 H+ + 539 ADP + 539 phosphate + 23 L-glycine + 42 L-serine + 21 L-glutamate + 20 L-glutamine + 35 L-aspartate + 17 L-alanine + 19 L-asparagine + 18 L-arginine + 21 L-threonine + 3 L-cysteine + 3 L-tryptophan + 12 L-methionine + 43 L-leucine + 30 L-valine + 22 L-isoleucine + 20 L-lysine + 18 L-proline + 8 L-histidine + 23 L-phenylalanine + 18 L-tyrosine  (cytoplasm)

11906. KLMA_10483 folding into c
   KLMA 10483 peptide → KLMA 10483 folding  (cytoplasm)

11907. KLMA_10483 Misfolding
   KLMA 10483 folding → KLMA 10483 misfolding  (cytoplasm)

11908. KLMA_10483 Misfolding
   KLMA 10483 misfolding → KLMA 10483 subunit  (cytoplasm)